AGORA2 Neisseria sicca ATCC 29256: Starch and sucrose metabolism
Organism: Neisseria sicca ATCC 29256
5 reactions and 2 genes.
Reactions are grouped by the subsystem they have in other AGORA2 strains.

1. beta-fructofuranosidase (FFSD), EC 3.2.1.26
   H2O + Sucrose 6-phosphate => D-Fructose + D-Glucose 6-phosphate  (cytoplasm)
   MetaNetX MNXR82862

2. glycogen phosphorylase (GLCP)
   Glycogen + phosphate => D-Glucose 1-phosphate  (cytoplasm)
   Genes: NEISICOT_RS11335
   MetaNetX MNXR93939

3. maltose-6-phosphate hydrolase (MALT6PH), EC 3.2.1.122
   H2O + Maltose 6-phosphate => D-Glucose 6-phosphate + D-glucose  (cytoplasm)
   MetaNetX MNXR93691

4. Maltose phosphorylase (MLTP4), EC 2.4.1.8
   Maltose + phosphate <=> beta D-Glucose 1-phosphate + D-glucose  (cytoplasm)
   Genes: NEISICOT_RS00935 and NEISICOT_RS00935
   MetaNetX MNXR93724

5. alpha,alpha-Trehalose:orthophosphate beta-D-glucosyltransferase (TREGLUDR2), EC 2.4.1.64
   phosphate + Trehalose <=> beta D-Glucose 1-phosphate + D-glucose  (cytoplasm)
   Genes: NEISICOT_RS00935 and NEISICOT_RS00935
   MetaNetX MNXR93767

Genes: NEISICOT_RS11335, NEISICOT_RS00935